MS_reconstructed_model.sbml (mishakula-group/BioEMMA_article): Citrate cycle (TCA cycle)
Organism: an organism or community that the file does not name
11 reactions and 14 genes.
The model file names no subsystems; reactions are grouped by the subsystem or pathway that their identifiers have in BiGG, VMH, KEGG or MetaCyc, so a group may be only a fragment of its pathway.

1. (S)-malate:NAD+ oxidoreductase (rxn00248_c0), EC 1.1.1.299, 1.1.1.37
   NAD + L-Malate <-> NADH + Oxaloacetate + H+  (cytosol)
   Genes: JOIDHODP_03391

2. acetyl-CoA:oxaloacetate C-acetyltransferase (thioester-hydrolysing) (rxn00256_c0), EC 2.3.3.1, 2.3.3.16, 2.3.3.3
   H2O + Acetyl-CoA + Oxaloacetate -> CoA + H+ + Citrate  (cytosol)
   Genes: JOIDHODP_03642

3. citrate hydro-lyase (cis-aconitate-forming) (rxn00974_c0), EC 4.2.1.3, 4.2.1.4
   Citrate <-> H2O + cis-Aconitate  (cytosol)
   Genes: JOIDHODP_00632 or JOIDHODP_02873 or JOIDHODP_01607

4. isocitrate hydro-lyase (cis-aconitate-forming) (rxn01388_c0), EC 4.2.1.3
   Isocitrate <-> H2O + cis-Aconitate  (cytosol)
   Genes: JOIDHODP_00632 or JOIDHODP_02873 or JOIDHODP_01607

5. Succinate:CoA ligase (ADP-forming) (rxn00285_c0), EC 6.2.1.5
   ATP + CoA + Succinate -> ADP + Phosphate + Succinyl-CoA  (cytosol)
   Genes: JOIDHODP_03633 and JOIDHODP_03634

6. succinyl-CoA:enzyme N6-(dihydrolipoyl)lysine S-succinyltransferase (rxn01872_c0), EC 2.3.1.61
   Succinyl-CoA + Dihydrolipoamide <-> CoA + S-Succinyldihydrolipoamide  (cytosol)
   Genes: JOIDHODP_03635

7. 3-Carboxy-1-hydroxypropyl-ThPP:lipoamde (rxn02376_c0), EC 1.2.4.2
   Lipoamide + 3-Carboxy-1-hydroxypropyl-ThPP <-> TPP + S-Succinyldihydrolipoamide  (cytosol)
   Genes: JOIDHODP_03636

8. 2-Oxoglutarate:Thiamin diphosphate 2-oxidoreductase(decarboxylating (rxn00441_c0), EC 1.2.4.2
   2-Oxoglutarate + TPP + H+ -> CO2 + 3-Carboxy-1-hydroxypropyl-ThPP  (cytosol)
   Genes: JOIDHODP_03636

9. (S)-malate hydro-lyase (fumarate-forming) (rxn00799_c0), EC 4.2.1.2
   L-Malate <-> H2O + Fumarate  (cytosol)
   Genes: JOIDHODP_00381 or JOIDHODP_01808 or JOIDHODP_00382

10. Isocitrate:NADP+ oxidoreductase (decarboxylating) (rxn01387_c0), EC 1.1.1.42
   NADP + Isocitrate <-> NADPH + H+ + Oxalosuccinate  (cytosol)
   Genes: JOIDHODP_01409 or JOIDHODP_01432

11. oxalosuccinate carboxy-lyase (2-oxoglutarate-forming) (rxn00199_c0), EC 1.1.1.42, 4.1.1.-
   H+ + Oxalosuccinate -> CO2 + 2-Oxoglutarate  (cytosol)
   Genes: JOIDHODP_01409 or JOIDHODP_01432